One subsystem of 2702.528 (emmamglass/bacterialvaginosis_interactions), a genome-scale metabolic model of Gardnerella vaginalis: 11 reactions and 7 genes.
The model file names no subsystems; reactions are grouped by the subsystem or pathway that their identifiers have in BiGG, VMH, KEGG or MetaCyc, so a group may be only a fragment of its pathway.
Identifiers like lrr:N134_08915 are KEGG genes, often of other species, which seem to stand in for this genome's matching genes.

- Pantetheine + ATP <-> Phosphopantetheine + ADP + H+ in the cytosol. ATP:pantothenate 4'-phosphotransferase (EC 2.7.1.33, 2.7.1.34), encoded by lrr:N134_08915.
- ATP + Phosphopantetheine -> Dephospho-CoA + PPi in the cytosol. Pantetheine-Phosphate Adenylyltransferase (EC 2.7.7.3), encoded by lre:Lreu_0641.
- ATP + Dephospho-CoA -> ADP + CoA + H+ in the cytosol. Dephospho-Coa Kinase (EC 2.7.1.24), encoded by lrt:LRI_0724.
- N-Pantothenoylcysteine + ATP <-> (R)-4'-Phosphopantothenoyl-L-cysteine + ADP + H+ in the cytosol. ATP:pantothenate 4'-phosphotransferase (EC 2.7.1.33), encoded by lrr:N134_08915.
- (R)-4'-Phosphopantothenoyl-L-cysteine + H+ -> CO2 + Phosphopantetheine in the cytosol. N-[(R)-4'-Phosphopantothenoyl]-L-cysteine carboxy-lyase (EC 4.1.1.36), encoded by lrt:LRI_0798.
- apo-ACP + CoA <-> Adenosine 3-5-bisphosphate + ACP in the cytosol. CoA:apo-[acyl-carrier-protein] pantetheinephosphotransferase (EC 2.7.8.-, 2.7.8.7), encoded by lor:AYI71_02780.
- H2O + Pantetheine <-> Cysteamine + PAN in the cytosol. (R)-pantetheine amidohydrolase (EC 3.5.1.92), no gene assigned.
- PAN + ATP <-> 4-phosphopantothenate + ADP + H+ in the cytosol. ATP:pantothenate 4'-phosphotransferase (EC 2.7.1.33), encoded by lrr:N134_08915.
- 4-phosphopantothenate + CTP + L-Cysteine -> PPi + CMP + 2 H+ + (R)-4'-Phosphopantothenoyl-L-cysteine in the cytosol. (R)-4'-Phosphopantothenate:L-Cysteine Ligase (EC 6.3.2.5), encoded by lrt:LRI_0798.
- H2O + PAN <-> beta-Alanine + Pantoate in the cytosol. Pantothenate amidohydrolase (EC 3.5.1.22), no gene assigned.
- Pantoate + NADP <-> 2-Dehydropantoate + NADPH + H+ in the cytosol. (R)-Pantoate:NADP+ 2-oxidoreductase (EC 1.1.1.169), encoded by lru:HMPREF0538_21452 or sdz:Asd1617_00381.

Genes: lrr:N134_08915, lre:Lreu_0641, lrt:LRI_0724, lru:HMPREF0538_21452, sdz:Asd1617_00381, lor:AYI71_02780, lrt:LRI_0798

Subsystem: Pantothenate and CoA biosynthesis